# De Novo Triacylglycerol Biosynthesis TG(18:1(11Z)/22:5(4Z,7Z,10Z,13Z,16Z)/18:3(6Z,9Z,12Z)) (SMP0022018, PW022893)

Organism: Homo sapiens
Category: Metabolite Pathway / Metabolic

## Description
A triglyceride (TG, triacylglycerol, TAG, or triacylglyceride) is an ester derived from glycerol and three fatty acids. Triglycerides are the main constituents of body fat in humans and other animals, as well as vegetable fat. They are also present in the blood to enable the bidirectional transference of adipose fat and blood glucose from the liver, and are a major component of human skin oils. (Wikipedia) De novo biosynthesis of triglycerides is also known as the phosphatidic acid pathway, and it is mainly associated with the liver and adipose tissue. All membrane-localized enzymes are coloured dark green in the image. First, dihydroxyacetone phosphate (or glycerone phosphate) from glycolysis is used by the cytosolic enzyme glycerol-3-phosphate dehydrogenase [NAD(+)] to synthesize sn-glycerol 3-phosphate. Second, the mitochondrial outer membrane enzyme glycerol-3-phosphate acyltransferase esterifies an acyl-group to the sn-1 position of sn-glycerol 3-phosphate to form 1-acyl-sn-glycerol 3-phosphate (lysophosphatidic acid or LPA). The next three steps are localized to the endoplasmic reticulum membrane. The enzyme 1-acyl-sn-glycerol-3-phosphate acyltransferase converts LPA into phosphatidic acid (1,2-diacyl-sn-glycerol 3-phosphate) by esterifying an acyl-group to the sn-2 position of the glycerol backbone. Next, magnesium-dependent phosphatidate phosphatase catalyzes the conversion of phosphatidic acid into diacylglycerol. Last, the enzyme diacylglycerol O-acyltransferase synthesizes triacylglycerol from diacylglycerol and a fatty acyl-CoA.

## Steps
1. NADH + Dihydroxyacetone phosphate + Hydrogen Ion => NAD + Glycerol 3-phosphate; catalysed by Glycerol-3-phosphate dehydrogenase [NAD(+)], cytoplasmic (GPD1)
2. Glycerol 3-phosphate + cis-Vaccenoyl-CoA => Coenzyme A + LPA(18:1(11Z)/0:0); catalysed by Glycerol-3-phosphate acyltransferase 1, mitochondrial (GPAM)
3. Osbondoyl-CoA + LPA(18:1(11Z)/0:0) => Coenzyme A + PA(18:1(11Z)/22:5(4Z,7Z,10Z,13Z,16Z)); catalysed by 1-acyl-sn-glycerol-3-phosphate acyltransferase alpha (AGPAT1)
4. Water + PA(18:1(11Z)/22:5(4Z,7Z,10Z,13Z,16Z)) => DG(18:1(11Z)/22:5(4Z,7Z,10Z,13Z,16Z)/0:0) + Phosphate; catalysed by Phosphatidate phosphatase LPIN1 (LPIN1)
5. DG(18:1(11Z)/22:5(4Z,7Z,10Z,13Z,16Z)/0:0) + gamma-Linolenoyl-CoA => Coenzyme A + TG(18:1(11Z)/22:5(4Z,7Z,10Z,13Z,16Z)/18:3(6Z,9Z,12Z)); catalysed by Diacylglycerol O-acyltransferase 1 (DGAT1)

## Linked pathways
Glycolysis via Dihydroxyacetone phosphate

## Proteins
Glycerol-3-phosphate acyltransferase 1, mitochondrial (GPAM, Q9HCL2); Glycerol-3-phosphate dehydrogenase [NAD(+)], cytoplasmic (GPD1, P21695); 1-acyl-sn-glycerol-3-phosphate acyltransferase alpha (AGPAT1, Q99943); Diacylglycerol O-acyltransferase 1 (DGAT1, O75907); Phosphatidate phosphatase LPIN1 (LPIN1, Q14693)

## Metabolites
Coenzyme A; DG(18:1(11Z)/22:5(4Z,7Z,10Z,13Z,16Z)/0:0); Dihydroxyacetone phosphate; Glycerol 3-phosphate; Hydrogen Ion; LPA(18:1(11Z)/0:0); NAD; NADH; Osbondoyl-CoA; PA(18:1(11Z)/22:5(4Z,7Z,10Z,13Z,16Z)); Phosphate; TG(18:1(11Z)/22:5(4Z,7Z,10Z,13Z,16Z)/18:3(6Z,9Z,12Z)); Water; cis-Vaccenoyl-CoA; gamma-Linolenoyl-CoA

## References
PMID 18238778, PMID 21873652, PMID 16214399, PMID 8944226, PMID 24549054, PMID 7772607, PMID 14702039, PMID 17974005